One subsystem of AGORA2 Escherichia coli KTE89, a genome-scale metabolic model of Escherichia coli KTE89, version 2.01: 13 reactions and 11 genes.

- ATP + pantetheine <=> ADP + H+ + Pantetheine 4-phosphate in the cytosol. ATP:Pantothenate 4-Phosphotransferase (EC 2.7.1.33), encoded by 1182693.3.4197_7.peg.
- ATP + H+ + Pantetheine 4-phosphate => Dephospho-CoA + Diphosphate in the cytosol. Phosphopantetheine Adenylyltransferase (Ec 2.7.7.3), encoded by 1182693.3.3835_15.peg.
- ATP + Dephospho-CoA => ADP + CoA + H+ in the cytosol. Dephospho Coenzyme A Kinase (EC 2.7.1.24), encoded by 1182693.3.4821_12.peg.
- 2-Dehydropantoate <=> 3-methyl-2-oxobutanoate + formaldehyde in the cytosol. 2 dehydropantoate formaldehyde lyase 3 methyl 2 oxobutanoate forming, encoded by A1W9_RS03250.
- 3-methyl-2-oxobutanoate + H2O + 5,10-Methylenetetrahydrofolate => 2-Dehydropantoate + 5,6,7,8-Tetrahydrofolate in the cytosol. 3-methyl-2-oxobutanoate hydroxymethyltransferase (EC 2.1.2.11), encoded by 1182693.3.4856.peg.
- 2-Dehydropantoate + H+ + NADPH => NADP+ + (R)-Pantoate in the cytosol. 2-dehydropantoate 2-reductase (EC 1.1.1.169), encoded by 1182693.3.260.peg.
- beta-alanine + ATP + (R)-Pantoate => AMP + H+ + (R)-Pantothenate + Diphosphate in the cytosol. pantothenate synthase (EC 6.3.2.1), encoded by 1182693.3.4855.peg.
- ATP + (R)-Pantothenate => D-4-Phosphopantothenate + ADP + H+ in the cytosol. Pantothenate Kinase (EC 2.7.1.33), encoded by 1182693.3.4197_7.peg.
- D-4-Phosphopantothenate + ATP + L-cysteine => N-((R)-4-Phosphopantothenoyl)-L-cysteine + AMP + H+ + Diphosphate in the cytosol. Phosphopantothenate-Cysteine Ligase (EC 6.3.2.-, 6.3.2.5), encoded by A1W9_RS05160.
- N-((R)-4-Phosphopantothenoyl)-L-cysteine + H+ => CO2 + Pantetheine 4-phosphate in the cytosol. Phosphopantothenoylcysteine Decarboxylase (EC 4.1.1.36), encoded by 1182693.3.3840.peg.
- D-4-Phosphopantothenate + CTP + L-cysteine => N-((R)-4-Phosphopantothenoyl)-L-cysteine + CMP + H+ + Diphosphate in the cytosol. (R)-4-Phosphopantothenate:L-Cysteine Ligase Ec:6.3.2.5, encoded by 1182693.3.3840.peg.
- apoprotein + CoA => acyl carrier protein + H+ + adenosine 3,5-bismonophosphate(4-) in the cytosol. acyl-carrier protein synthase (EC 2.7.8.7), encoded by A1W9_RS11165.
- acyl carrier protein + H2O => apoprotein + H+ + Pantetheine 4-phosphate in the cytosol. [acyl-carrier-protein] phosphodiesterase (EC 3.1.4.14), encoded by A1W9_RS22050.

Subsystem: CoA synthesis